Membrane Lipid Metabolism in an organism or community that the file does not name
Subsystem of NP_bin_42_pep (JianfengLiu1/Biohydrogen_GEMs_iMeta), a genome-scale metabolic model of an organism or community that the file does not name. It holds 11 reactions and 1 gene.
The model file names no subsystems; reactions are grouped by the subsystem or pathway that their identifiers have in BiGG, VMH, KEGG or MetaCyc, so a group may be only a fragment of its pathway.

- 2 Acetyl-CoA <=> Acetoacetyl-CoA + Coenzyme A in the cytosol. Acetyl-CoA C-acetyltransferase (EC 2.3.1.9), encoded by NP_bin_42_GM000068.
- Acetyl-CoA + Decanoyl-CoA (n-C10:0CoA) <=> 3-Oxododecanoyl-CoA + Coenzyme A in the cytosol. Acetyl-CoA C-acyltransferase (decanoyl-CoA) (r) (EC 2.3.1.9), encoded by NP_bin_42_GM000068.
- Acetyl-CoA + ATP + Bicarbonate => ADP + H+ + Malonyl CoA + Phosphate in the cytosol. Acetyl-CoA carboxylase (EC 6.4.1.2), no gene assigned.
- Flavin adenine dinucleotide oxidized + Hexanoyl-CoA (n-C6:0CoA) <=> Flavin adenine dinucleotide reduced + Trans-Hex-2-enoyl-CoA in the cytosol. Acyl-CoA dehydrogenase (hexanoyl-CoA) (EC 1.3.99.3), no gene assigned.
- Flavin adenine dinucleotide oxidized + Tetradecanoyl-CoA (n-C14:0CoA) <=> Flavin adenine dinucleotide reduced + Trans-Tetradec-2-enoyl-CoA in the cytosol. Acyl-CoA dehydrogenase (tetradecanoyl-CoA) (EC 1.3.3.6, 1.3.8.7, 1.3.8.8, 1.3.8.9, 1.3.99.-, 1.3.99.3), no gene assigned.
- Tetradecenoyl-CoA (n-C14:1CoA) <=> Trans-Tetradec-2-enoyl-CoA in the cytosol. 3-cis-2-trans-enoyl-CoA isomerase (EC 5.3.3.8), no gene assigned.
- Flavin adenine dinucleotide oxidized + Stearoyl-CoA (n-C18:0CoA) <=> Flavin adenine dinucleotide reduced + Trans-Octadec-2-enoyl-CoA in the cytosol. Acyl-CoA dehydrogenase (octadecanoyl-CoA), no gene assigned.
- Octadecenoyl-CoA (n-C18:1CoA) <=> Trans-Octadec-2-enoyl-CoA in the cytosol. 3-cis-2-trans-enoyl-CoA isomerase (EC 5.3.3.8), no gene assigned.
- Acetyl-CoA + Butanoyl-CoA <=> 3-Oxohexanoyl-CoA + Coenzyme A in the cytosol. Acetyl-CoA C-acyltransferase (butanoyl-CoA) (r) (EC 2.3.1.16, 2.3.1.9), no gene assigned.
- 3-Oxooctadecanoyl-CoA + H+ + Nicotinamide adenine dinucleotide - reduced <=> (S)-3-Hydroxyoctadecanoyl-CoA + Nicotinamide adenine dinucleotide in the cytosol. 3-hydroxyacyl-CoA dehydrogenase (3-oxooctadecanoyl-CoA), peroxisomal (EC 1.1.1.35), no gene assigned.
- (S)-3-Hydroxyoctadecanoyl-CoA + Nicotinamide adenine dinucleotide => 3-Oxooctadecanoyl-CoA + H+ + Nicotinamide adenine dinucleotide - reduced in the cytosol. 3-hydroxyacyl-CoA dehydrogenase (3-oxooctadecanoyl-CoA) (EC 1.1.1.35), no gene assigned.